modelSCE_Humantransferin (edkerk/pcSecYeastSpecies): Reactions with no subsystem (part 94 of 128)
Organism: Saccharomyces cerevisiae S288C
21260 reactions and 874 genes.

- 522 H2O + 261 ATP + 261 GTP + 13 Ala-tRNA(Ala) + 6 Arg-tRNA(Arg) + 6 Asn-tRNA(Asn) + 8 Asp-tRNA(Asp) + Cys-tRNA(Cys) + 2 Gln-tRNA(Gln) + 9 Glu-tRNA(Glu) + 3 Gly-tRNA(Gly) + 7 His-tRNA(His) + 4 Ile-tRNA(Ile) + 7 Leu-tRNA(Leu) + 12 Lys-tRNA(Lys) + 5 Met-tRNA(Met) + 8 Phe-tRNA(Phe) + 10 Pro-tRNA(Pro) + 7 Ser-tRNA(Ser) + 5 Thr-tRNA(Thr) + 5 Trp-tRNA(Trp) + 3 Tyr-tRNA(Tyr) + 9 Val-tRNA(Val) -> 522 H+ + 522 phosphate + 261 ADP + 261 GDP + 13 tRNA(Ala) + 6 tRNA(Arg) + 6 tRNA(Asn) + 8 tRNA(Asp) + tRNA(Cys) + 2 tRNA(Gln) + 9 tRNA(Glu) + 3 tRNA(Gly) + 7 tRNA(His) + 4 tRNA(Ile) + 7 tRNA(Leu) + 12 tRNA(Lys) + 5 tRNA(Met) + 8 tRNA(Phe) + 10 tRNA(Pro) + 7 tRNA(Ser) + 5 tRNA(Thr) + 5 tRNA(Trp) + 3 tRNA(Tyr) + 9 tRNA(Val) + YGL191W_peptide in the cytoplasm. r_YGL191W_peptide_translation, no gene assigned.
- 1718 H2O + 859 ATP + 859 GTP + 20 Ala-tRNA(Ala) + 15 Arg-tRNA(Arg) + 23 Asn-tRNA(Asn) + 18 Asp-tRNA(Asp) + 13 Cys-tRNA(Cys) + 16 Gln-tRNA(Gln) + 26 Glu-tRNA(Glu) + 24 Gly-tRNA(Gly) + 11 His-tRNA(His) + 20 Ile-tRNA(Ile) + 47 Leu-tRNA(Leu) + 30 Lys-tRNA(Lys) + 8 Met-tRNA(Met) + 19 Phe-tRNA(Phe) + 19 Pro-tRNA(Pro) + 40 Ser-tRNA(Ser) + 28 Thr-tRNA(Thr) + 5 Trp-tRNA(Trp) + 13 Tyr-tRNA(Tyr) + 34 Val-tRNA(Val) -> 1718 H+ + 1718 phosphate + 859 ADP + 859 GDP + 20 tRNA(Ala) + 15 tRNA(Arg) + 23 tRNA(Asn) + 18 tRNA(Asp) + 13 tRNA(Cys) + 16 tRNA(Gln) + 26 tRNA(Glu) + 24 tRNA(Gly) + 11 tRNA(His) + 20 tRNA(Ile) + 47 tRNA(Leu) + 30 tRNA(Lys) + 8 tRNA(Met) + 19 tRNA(Phe) + 19 tRNA(Pro) + 40 tRNA(Ser) + 28 tRNA(Thr) + 5 tRNA(Trp) + 13 tRNA(Tyr) + 34 tRNA(Val) + YGL196W_peptide in the cytoplasm. r_YGL196W_peptide_translation, no gene assigned.
- 2006 H2O + 1003 ATP + 1003 GTP + 33 Ala-tRNA(Ala) + 16 Arg-tRNA(Arg) + 21 Asn-tRNA(Asn) + 32 Asp-tRNA(Asp) + 4 Cys-tRNA(Cys) + 18 Gln-tRNA(Gln) + 30 Glu-tRNA(Glu) + 30 Gly-tRNA(Gly) + 10 His-tRNA(His) + 32 Ile-tRNA(Ile) + 48 Leu-tRNA(Leu) + 37 Lys-tRNA(Lys) + 7 Met-tRNA(Met) + 25 Phe-tRNA(Phe) + 39 Pro-tRNA(Pro) + 37 Ser-tRNA(Ser) + 28 Thr-tRNA(Thr) + 8 Trp-tRNA(Trp) + 22 Tyr-tRNA(Tyr) + 24 Val-tRNA(Val) -> 2006 H+ + 2006 phosphate + 1003 ADP + 1003 GDP + 33 tRNA(Ala) + 16 tRNA(Arg) + 21 tRNA(Asn) + 32 tRNA(Asp) + 4 tRNA(Cys) + 18 tRNA(Gln) + 30 tRNA(Glu) + 30 tRNA(Gly) + 10 tRNA(His) + 32 tRNA(Ile) + 48 tRNA(Leu) + 37 tRNA(Lys) + 7 tRNA(Met) + 25 tRNA(Phe) + 39 tRNA(Pro) + 37 tRNA(Ser) + 28 tRNA(Thr) + 8 tRNA(Trp) + 22 tRNA(Tyr) + 24 tRNA(Val) + YGL202W_peptide in the cytoplasm. r_YGL202W_peptide_translation, no gene assigned.
- 2998 H2O + 1499 ATP + 1499 GTP + 47 Ala-tRNA(Ala) + 35 Arg-tRNA(Arg) + 31 Asn-tRNA(Asn) + 55 Asp-tRNA(Asp) + 8 Cys-tRNA(Cys) + 31 Gln-tRNA(Gln) + 29 Glu-tRNA(Glu) + 50 Gly-tRNA(Gly) + 15 His-tRNA(His) + 48 Ile-tRNA(Ile) + 75 Leu-tRNA(Leu) + 56 Lys-tRNA(Lys) + 16 Met-tRNA(Met) + 34 Phe-tRNA(Phe) + 26 Pro-tRNA(Pro) + 57 Ser-tRNA(Ser) + 46 Thr-tRNA(Thr) + 9 Trp-tRNA(Trp) + 31 Tyr-tRNA(Tyr) + 50 Val-tRNA(Val) -> 2998 H+ + 2998 phosphate + 1499 ADP + 1499 GDP + 47 tRNA(Ala) + 35 tRNA(Arg) + 31 tRNA(Asn) + 55 tRNA(Asp) + 8 tRNA(Cys) + 31 tRNA(Gln) + 29 tRNA(Glu) + 50 tRNA(Gly) + 15 tRNA(His) + 48 tRNA(Ile) + 75 tRNA(Leu) + 56 tRNA(Lys) + 16 tRNA(Met) + 34 tRNA(Phe) + 26 tRNA(Pro) + 57 tRNA(Ser) + 46 tRNA(Thr) + 9 tRNA(Trp) + 31 tRNA(Tyr) + 50 tRNA(Val) + YGL205W_peptide in the cytoplasm. r_YGL205W_peptide_translation, no gene assigned.
- 1126 H2O + 563 ATP + 563 GTP + 16 Ala-tRNA(Ala) + 11 Arg-tRNA(Arg) + 17 Asn-tRNA(Asn) + 20 Asp-tRNA(Asp) + 5 Cys-tRNA(Cys) + 10 Gln-tRNA(Gln) + 16 Glu-tRNA(Glu) + 12 Gly-tRNA(Gly) + 10 His-tRNA(His) + 20 Ile-tRNA(Ile) + 36 Leu-tRNA(Leu) + 19 Lys-tRNA(Lys) + 7 Met-tRNA(Met) + 12 Phe-tRNA(Phe) + 11 Pro-tRNA(Pro) + 16 Ser-tRNA(Ser) + 15 Thr-tRNA(Thr) + Trp-tRNA(Trp) + 12 Tyr-tRNA(Tyr) + 15 Val-tRNA(Val) -> 1126 H+ + 1126 phosphate + 563 ADP + 563 GDP + 16 tRNA(Ala) + 11 tRNA(Arg) + 17 tRNA(Asn) + 20 tRNA(Asp) + 5 tRNA(Cys) + 10 tRNA(Gln) + 16 tRNA(Glu) + 12 tRNA(Gly) + 10 tRNA(His) + 20 tRNA(Ile) + 36 tRNA(Leu) + 19 tRNA(Lys) + 7 tRNA(Met) + 12 tRNA(Phe) + 11 tRNA(Pro) + 16 tRNA(Ser) + 15 tRNA(Thr) + tRNA(Trp) + 12 tRNA(Tyr) + 15 tRNA(Val) + YGL224C_peptide in the cytoplasm. r_YGL224C_peptide_translation, no gene assigned.
- 1354 H2O + 677 ATP + 677 GTP + 29 Ala-tRNA(Ala) + 7 Arg-tRNA(Arg) + 20 Asn-tRNA(Asn) + 8 Asp-tRNA(Asp) + 6 Cys-tRNA(Cys) + 8 Gln-tRNA(Gln) + 5 Glu-tRNA(Glu) + 19 Gly-tRNA(Gly) + 2 His-tRNA(His) + 28 Ile-tRNA(Ile) + 41 Leu-tRNA(Leu) + 17 Lys-tRNA(Lys) + 13 Met-tRNA(Met) + 26 Phe-tRNA(Phe) + 9 Pro-tRNA(Pro) + 37 Ser-tRNA(Ser) + 20 Thr-tRNA(Thr) + 6 Trp-tRNA(Trp) + 11 Tyr-tRNA(Tyr) + 26 Val-tRNA(Val) -> 1354 H+ + 1354 phosphate + 677 ADP + 677 GDP + 29 tRNA(Ala) + 7 tRNA(Arg) + 20 tRNA(Asn) + 8 tRNA(Asp) + 6 tRNA(Cys) + 8 tRNA(Gln) + 5 tRNA(Glu) + 19 tRNA(Gly) + 2 tRNA(His) + 28 tRNA(Ile) + 41 tRNA(Leu) + 17 tRNA(Lys) + 13 tRNA(Met) + 26 tRNA(Phe) + 9 tRNA(Pro) + 37 tRNA(Ser) + 20 tRNA(Thr) + 6 tRNA(Trp) + 11 tRNA(Tyr) + 26 tRNA(Val) + YGL225W_peptide in the cytoplasm. r_YGL225W_peptide_translation, no gene assigned.
- 3214 H2O + 1607 ATP + 1607 GTP + 68 Ala-tRNA(Ala) + 28 Arg-tRNA(Arg) + 33 Asn-tRNA(Asn) + 55 Asp-tRNA(Asp) + 6 Cys-tRNA(Cys) + 33 Gln-tRNA(Gln) + 38 Glu-tRNA(Glu) + 76 Gly-tRNA(Gly) + 17 His-tRNA(His) + 53 Ile-tRNA(Ile) + 69 Leu-tRNA(Leu) + 38 Lys-tRNA(Lys) + 18 Met-tRNA(Met) + 30 Phe-tRNA(Phe) + 40 Pro-tRNA(Pro) + 48 Ser-tRNA(Ser) + 50 Thr-tRNA(Thr) + 6 Trp-tRNA(Trp) + 18 Tyr-tRNA(Tyr) + 79 Val-tRNA(Val) -> 3214 H+ + 3214 phosphate + 1607 ADP + 1607 GDP + 68 tRNA(Ala) + 28 tRNA(Arg) + 33 tRNA(Asn) + 55 tRNA(Asp) + 6 tRNA(Cys) + 33 tRNA(Gln) + 38 tRNA(Glu) + 76 tRNA(Gly) + 17 tRNA(His) + 53 tRNA(Ile) + 69 tRNA(Leu) + 38 tRNA(Lys) + 18 tRNA(Met) + 30 tRNA(Phe) + 40 tRNA(Pro) + 48 tRNA(Ser) + 50 tRNA(Thr) + 6 tRNA(Trp) + 18 tRNA(Tyr) + 79 tRNA(Val) + YGL234W_peptide in the cytoplasm. r_YGL234W_peptide_translation, no gene assigned.
- 2838 H2O + 1419 ATP + 1419 GTP + 52 Ala-tRNA(Ala) + 36 Arg-tRNA(Arg) + 36 Asn-tRNA(Asn) + 64 Asp-tRNA(Asp) + 7 Cys-tRNA(Cys) + 16 Gln-tRNA(Gln) + 44 Glu-tRNA(Glu) + 36 Gly-tRNA(Gly) + 14 His-tRNA(His) + 48 Ile-tRNA(Ile) + 60 Leu-tRNA(Leu) + 72 Lys-tRNA(Lys) + 17 Met-tRNA(Met) + 28 Phe-tRNA(Phe) + 30 Pro-tRNA(Pro) + 28 Ser-tRNA(Ser) + 36 Thr-tRNA(Thr) + 12 Trp-tRNA(Trp) + 23 Tyr-tRNA(Tyr) + 50 Val-tRNA(Val) -> 2838 H+ + 2838 phosphate + 1419 ADP + 1419 GDP + 52 tRNA(Ala) + 36 tRNA(Arg) + 36 tRNA(Asn) + 64 tRNA(Asp) + 7 tRNA(Cys) + 16 tRNA(Gln) + 44 tRNA(Glu) + 36 tRNA(Gly) + 14 tRNA(His) + 48 tRNA(Ile) + 60 tRNA(Leu) + 72 tRNA(Lys) + 17 tRNA(Met) + 28 tRNA(Phe) + 30 tRNA(Pro) + 28 tRNA(Ser) + 36 tRNA(Thr) + 12 tRNA(Trp) + 23 tRNA(Tyr) + 50 tRNA(Val) + YGL245W_peptide in the cytoplasm. r_YGL245W_peptide_translation, no gene assigned.
- 1482 H2O + 741 ATP + 741 GTP + 11 Ala-tRNA(Ala) + 16 Arg-tRNA(Arg) + 16 Asn-tRNA(Asn) + 18 Asp-tRNA(Asp) + 7 Cys-tRNA(Cys) + 12 Gln-tRNA(Gln) + 33 Glu-tRNA(Glu) + 24 Gly-tRNA(Gly) + 13 His-tRNA(His) + 28 Ile-tRNA(Ile) + 43 Leu-tRNA(Leu) + 25 Lys-tRNA(Lys) + 5 Met-tRNA(Met) + 15 Phe-tRNA(Phe) + 19 Pro-tRNA(Pro) + 26 Ser-tRNA(Ser) + 19 Thr-tRNA(Thr) + 4 Trp-tRNA(Trp) + 13 Tyr-tRNA(Tyr) + 23 Val-tRNA(Val) -> 1482 H+ + 1482 phosphate + 741 ADP + 741 GDP + 11 tRNA(Ala) + 16 tRNA(Arg) + 16 tRNA(Asn) + 18 tRNA(Asp) + 7 tRNA(Cys) + 12 tRNA(Gln) + 33 tRNA(Glu) + 24 tRNA(Gly) + 13 tRNA(His) + 28 tRNA(Ile) + 43 tRNA(Leu) + 25 tRNA(Lys) + 5 tRNA(Met) + 15 tRNA(Phe) + 19 tRNA(Pro) + 26 tRNA(Ser) + 19 tRNA(Thr) + 4 tRNA(Trp) + 13 tRNA(Tyr) + 23 tRNA(Val) + YGL248W_peptide in the cytoplasm. r_YGL248W_peptide_translation, no gene assigned.
- 1950 H2O + 975 ATP + 975 GTP + 34 Ala-tRNA(Ala) + 19 Arg-tRNA(Arg) + 19 Asn-tRNA(Asn) + 34 Asp-tRNA(Asp) + 4 Cys-tRNA(Cys) + 22 Gln-tRNA(Gln) + 32 Glu-tRNA(Glu) + 41 Gly-tRNA(Gly) + 5 His-tRNA(His) + 40 Ile-tRNA(Ile) + 35 Leu-tRNA(Leu) + 35 Lys-tRNA(Lys) + 14 Met-tRNA(Met) + 24 Phe-tRNA(Phe) + 29 Pro-tRNA(Pro) + 25 Ser-tRNA(Ser) + 30 Thr-tRNA(Thr) + 4 Trp-tRNA(Trp) + 16 Tyr-tRNA(Tyr) + 25 Val-tRNA(Val) -> 1950 H+ + 1950 phosphate + 975 ADP + 975 GDP + 34 tRNA(Ala) + 19 tRNA(Arg) + 19 tRNA(Asn) + 34 tRNA(Asp) + 4 tRNA(Cys) + 22 tRNA(Gln) + 32 tRNA(Glu) + 41 tRNA(Gly) + 5 tRNA(His) + 40 tRNA(Ile) + 35 tRNA(Leu) + 35 tRNA(Lys) + 14 tRNA(Met) + 24 tRNA(Phe) + 29 tRNA(Pro) + 25 tRNA(Ser) + 30 tRNA(Thr) + 4 tRNA(Trp) + 16 tRNA(Tyr) + 25 tRNA(Val) + YGL253W_peptide in the cytoplasm. r_YGL253W_peptide_translation, no gene assigned.
- 1510 H2O + 755 ATP + 755 GTP + 26 Ala-tRNA(Ala) + 13 Arg-tRNA(Arg) + 14 Asn-tRNA(Asn) + 18 Asp-tRNA(Asp) + 6 Cys-tRNA(Cys) + 8 Gln-tRNA(Gln) + 14 Glu-tRNA(Glu) + 34 Gly-tRNA(Gly) + 7 His-tRNA(His) + 23 Ile-tRNA(Ile) + 37 Leu-tRNA(Leu) + 12 Lys-tRNA(Lys) + 8 Met-tRNA(Met) + 25 Phe-tRNA(Phe) + 12 Pro-tRNA(Pro) + 30 Ser-tRNA(Ser) + 29 Thr-tRNA(Thr) + 11 Trp-tRNA(Trp) + 16 Tyr-tRNA(Tyr) + 34 Val-tRNA(Val) -> 1510 H+ + 1510 phosphate + 755 ADP + 755 GDP + 26 tRNA(Ala) + 13 tRNA(Arg) + 14 tRNA(Asn) + 18 tRNA(Asp) + 6 tRNA(Cys) + 8 tRNA(Gln) + 14 tRNA(Glu) + 34 tRNA(Gly) + 7 tRNA(His) + 23 tRNA(Ile) + 37 tRNA(Leu) + 12 tRNA(Lys) + 8 tRNA(Met) + 25 tRNA(Phe) + 12 tRNA(Pro) + 30 tRNA(Ser) + 29 tRNA(Thr) + 11 tRNA(Trp) + 16 tRNA(Tyr) + 34 tRNA(Val) + YGL255W_peptide in the cytoplasm. r_YGL255W_peptide_translation, no gene assigned.
- 1534 H2O + 767 ATP + 767 GTP + 49 Ala-tRNA(Ala) + 7 Arg-tRNA(Arg) + 24 Asn-tRNA(Asn) + 18 Asp-tRNA(Asp) + 6 Cys-tRNA(Cys) + 10 Gln-tRNA(Gln) + 26 Glu-tRNA(Glu) + 27 Gly-tRNA(Gly) + 12 His-tRNA(His) + 28 Ile-tRNA(Ile) + 33 Leu-tRNA(Leu) + 28 Lys-tRNA(Lys) + 11 Met-tRNA(Met) + 11 Phe-tRNA(Phe) + 17 Pro-tRNA(Pro) + 16 Ser-tRNA(Ser) + 24 Thr-tRNA(Thr) + 13 Tyr-tRNA(Tyr) + 23 Val-tRNA(Val) -> 1534 H+ + 1534 phosphate + 767 ADP + 767 GDP + 49 tRNA(Ala) + 7 tRNA(Arg) + 24 tRNA(Asn) + 18 tRNA(Asp) + 6 tRNA(Cys) + 10 tRNA(Gln) + 26 tRNA(Glu) + 27 tRNA(Gly) + 12 tRNA(His) + 28 tRNA(Ile) + 33 tRNA(Leu) + 28 tRNA(Lys) + 11 tRNA(Met) + 11 tRNA(Phe) + 17 tRNA(Pro) + 16 tRNA(Ser) + 24 tRNA(Thr) + 13 tRNA(Tyr) + 23 tRNA(Val) + YGL256W_peptide in the cytoplasm. r_YGL256W_peptide_translation, no gene assigned.
- 1298 H2O + 649 ATP + 649 GTP + 16 Ala-tRNA(Ala) + 14 Arg-tRNA(Arg) + 11 Asn-tRNA(Asn) + 29 Asp-tRNA(Asp) + 9 Cys-tRNA(Cys) + 11 Gln-tRNA(Gln) + 17 Glu-tRNA(Glu) + 18 Gly-tRNA(Gly) + 13 His-tRNA(His) + 18 Ile-tRNA(Ile) + 19 Leu-tRNA(Leu) + 25 Lys-tRNA(Lys) + 11 Met-tRNA(Met) + 10 Phe-tRNA(Phe) + 9 Pro-tRNA(Pro) + 20 Ser-tRNA(Ser) + 23 Thr-tRNA(Thr) + 3 Trp-tRNA(Trp) + 18 Tyr-tRNA(Tyr) + 30 Val-tRNA(Val) -> 1298 H+ + 1298 phosphate + 649 ADP + 649 GDP + 16 tRNA(Ala) + 14 tRNA(Arg) + 11 tRNA(Asn) + 29 tRNA(Asp) + 9 tRNA(Cys) + 11 tRNA(Gln) + 17 tRNA(Glu) + 18 tRNA(Gly) + 13 tRNA(His) + 18 tRNA(Ile) + 19 tRNA(Leu) + 25 tRNA(Lys) + 11 tRNA(Met) + 10 tRNA(Phe) + 9 tRNA(Pro) + 20 tRNA(Ser) + 23 tRNA(Thr) + 3 tRNA(Trp) + 18 tRNA(Tyr) + 30 tRNA(Val) + YGR007W_peptide in the cytoplasm. r_YGR007W_peptide_translation, no gene assigned.
- 1586 H2O + 793 ATP + 793 GTP + 16 Ala-tRNA(Ala) + 22 Arg-tRNA(Arg) + 19 Asn-tRNA(Asn) + 27 Asp-tRNA(Asp) + 4 Cys-tRNA(Cys) + 16 Gln-tRNA(Gln) + 26 Glu-tRNA(Glu) + 20 Gly-tRNA(Gly) + 13 His-tRNA(His) + 30 Ile-tRNA(Ile) + 37 Leu-tRNA(Leu) + 19 Lys-tRNA(Lys) + 14 Met-tRNA(Met) + 11 Phe-tRNA(Phe) + 25 Pro-tRNA(Pro) + 34 Ser-tRNA(Ser) + 19 Thr-tRNA(Thr) + 3 Trp-tRNA(Trp) + 16 Tyr-tRNA(Tyr) + 25 Val-tRNA(Val) -> 1586 H+ + 1586 phosphate + 793 ADP + 793 GDP + 16 tRNA(Ala) + 22 tRNA(Arg) + 19 tRNA(Asn) + 27 tRNA(Asp) + 4 tRNA(Cys) + 16 tRNA(Gln) + 26 tRNA(Glu) + 20 tRNA(Gly) + 13 tRNA(His) + 30 tRNA(Ile) + 37 tRNA(Leu) + 19 tRNA(Lys) + 14 tRNA(Met) + 11 tRNA(Phe) + 25 tRNA(Pro) + 34 tRNA(Ser) + 19 tRNA(Thr) + 3 tRNA(Trp) + 16 tRNA(Tyr) + 25 tRNA(Val) + YGR010W_peptide in the cytoplasm. r_YGR010W_peptide_translation, no gene assigned.
- 1578 H2O + 789 ATP + 789 GTP + 37 Ala-tRNA(Ala) + 17 Arg-tRNA(Arg) + 24 Asn-tRNA(Asn) + 16 Asp-tRNA(Asp) + 8 Cys-tRNA(Cys) + 9 Gln-tRNA(Gln) + 26 Glu-tRNA(Glu) + 33 Gly-tRNA(Gly) + 10 His-tRNA(His) + 33 Ile-tRNA(Ile) + 27 Leu-tRNA(Leu) + 29 Lys-tRNA(Lys) + 5 Met-tRNA(Met) + 11 Phe-tRNA(Phe) + 12 Pro-tRNA(Pro) + 27 Ser-tRNA(Ser) + 21 Thr-tRNA(Thr) + 4 Trp-tRNA(Trp) + 13 Tyr-tRNA(Tyr) + 32 Val-tRNA(Val) -> 1578 H+ + 1578 phosphate + 789 ADP + 789 GDP + 37 tRNA(Ala) + 17 tRNA(Arg) + 24 tRNA(Asn) + 16 tRNA(Asp) + 8 tRNA(Cys) + 9 tRNA(Gln) + 26 tRNA(Glu) + 33 tRNA(Gly) + 10 tRNA(His) + 33 tRNA(Ile) + 27 tRNA(Leu) + 29 tRNA(Lys) + 5 tRNA(Met) + 11 tRNA(Phe) + 12 tRNA(Pro) + 27 tRNA(Ser) + 21 tRNA(Thr) + 4 tRNA(Trp) + 13 tRNA(Tyr) + 32 tRNA(Val) + YGR012W_peptide in the cytoplasm. r_YGR012W_peptide_translation, no gene assigned.
- 1890 H2O + 945 ATP + 945 GTP + 41 Ala-tRNA(Ala) + 17 Arg-tRNA(Arg) + 19 Asn-tRNA(Asn) + 30 Asp-tRNA(Asp) + 8 Cys-tRNA(Cys) + 19 Gln-tRNA(Gln) + 31 Glu-tRNA(Glu) + 31 Gly-tRNA(Gly) + 12 His-tRNA(His) + 29 Ile-tRNA(Ile) + 44 Leu-tRNA(Leu) + 40 Lys-tRNA(Lys) + 5 Met-tRNA(Met) + 23 Phe-tRNA(Phe) + 29 Pro-tRNA(Pro) + 28 Ser-tRNA(Ser) + 18 Thr-tRNA(Thr) + 6 Trp-tRNA(Trp) + 22 Tyr-tRNA(Tyr) + 20 Val-tRNA(Val) -> 1890 H+ + 1890 phosphate + 945 ADP + 945 GDP + 41 tRNA(Ala) + 17 tRNA(Arg) + 19 tRNA(Asn) + 30 tRNA(Asp) + 8 tRNA(Cys) + 19 tRNA(Gln) + 31 tRNA(Glu) + 31 tRNA(Gly) + 12 tRNA(His) + 29 tRNA(Ile) + 44 tRNA(Leu) + 40 tRNA(Lys) + 5 tRNA(Met) + 23 tRNA(Phe) + 29 tRNA(Pro) + 28 tRNA(Ser) + 18 tRNA(Thr) + 6 tRNA(Trp) + 22 tRNA(Tyr) + 20 tRNA(Val) + YGR019W_peptide in the cytoplasm. r_YGR019W_peptide_translation, no gene assigned.
- 478 H2O + 239 ATP + 239 GTP + 9 Ala-tRNA(Ala) + 6 Arg-tRNA(Arg) + 5 Asn-tRNA(Asn) + 9 Asp-tRNA(Asp) + 4 Gln-tRNA(Gln) + 13 Glu-tRNA(Glu) + 5 Gly-tRNA(Gly) + 3 His-tRNA(His) + 12 Ile-tRNA(Ile) + 9 Leu-tRNA(Leu) + 9 Lys-tRNA(Lys) + 2 Met-tRNA(Met) + 7 Phe-tRNA(Phe) + 5 Pro-tRNA(Pro) + 3 Ser-tRNA(Ser) + 11 Thr-tRNA(Thr) + 2 Tyr-tRNA(Tyr) + 5 Val-tRNA(Val) -> 478 H+ + 478 phosphate + 239 ADP + 239 GDP + 9 tRNA(Ala) + 6 tRNA(Arg) + 5 tRNA(Asn) + 9 tRNA(Asp) + 4 tRNA(Gln) + 13 tRNA(Glu) + 5 tRNA(Gly) + 3 tRNA(His) + 12 tRNA(Ile) + 9 tRNA(Leu) + 9 tRNA(Lys) + 2 tRNA(Met) + 7 tRNA(Phe) + 5 tRNA(Pro) + 3 tRNA(Ser) + 11 tRNA(Thr) + 2 tRNA(Tyr) + 5 tRNA(Val) + YGR020C_peptide in the cytoplasm. r_YGR020C_peptide_translation, no gene assigned.
- 7586 H2O + 3793 ATP + 3793 GTP + 128 Ala-tRNA(Ala) + 101 Arg-tRNA(Arg) + 80 Asn-tRNA(Asn) + 98 Asp-tRNA(Asp) + 32 Cys-tRNA(Cys) + 81 Gln-tRNA(Gln) + 95 Glu-tRNA(Glu) + 120 Gly-tRNA(Gly) + 43 His-tRNA(His) + 132 Ile-tRNA(Ile) + 174 Leu-tRNA(Leu) + 83 Lys-tRNA(Lys) + 54 Met-tRNA(Met) + 116 Phe-tRNA(Phe) + 94 Pro-tRNA(Pro) + 122 Ser-tRNA(Ser) + 103 Thr-tRNA(Thr) + 37 Trp-tRNA(Trp) + 102 Tyr-tRNA(Tyr) + 101 Val-tRNA(Val) -> 7586 H+ + 7586 phosphate + 3793 ADP + 3793 GDP + 128 tRNA(Ala) + 101 tRNA(Arg) + 80 tRNA(Asn) + 98 tRNA(Asp) + 32 tRNA(Cys) + 81 tRNA(Gln) + 95 tRNA(Glu) + 120 tRNA(Gly) + 43 tRNA(His) + 132 tRNA(Ile) + 174 tRNA(Leu) + 83 tRNA(Lys) + 54 tRNA(Met) + 116 tRNA(Phe) + 94 tRNA(Pro) + 122 tRNA(Ser) + 103 tRNA(Thr) + 37 tRNA(Trp) + 102 tRNA(Tyr) + 101 tRNA(Val) + YGR032W_peptide in the cytoplasm. r_YGR032W_peptide_translation, no gene assigned.
- 962 H2O + 481 ATP + 481 GTP + 14 Ala-tRNA(Ala) + 10 Arg-tRNA(Arg) + 18 Asn-tRNA(Asn) + 9 Asp-tRNA(Asp) + 5 Cys-tRNA(Cys) + 6 Gln-tRNA(Gln) + 7 Glu-tRNA(Glu) + 11 Gly-tRNA(Gly) + 4 His-tRNA(His) + 21 Ile-tRNA(Ile) + 27 Leu-tRNA(Leu) + 10 Lys-tRNA(Lys) + 7 Met-tRNA(Met) + 23 Phe-tRNA(Phe) + 8 Pro-tRNA(Pro) + 21 Ser-tRNA(Ser) + 9 Thr-tRNA(Thr) + 4 Trp-tRNA(Trp) + 14 Tyr-tRNA(Tyr) + 12 Val-tRNA(Val) -> 962 H+ + 962 phosphate + 481 ADP + 481 GDP + 14 tRNA(Ala) + 10 tRNA(Arg) + 18 tRNA(Asn) + 9 tRNA(Asp) + 5 tRNA(Cys) + 6 tRNA(Gln) + 7 tRNA(Glu) + 11 tRNA(Gly) + 4 tRNA(His) + 21 tRNA(Ile) + 27 tRNA(Leu) + 10 tRNA(Lys) + 7 tRNA(Met) + 23 tRNA(Phe) + 8 tRNA(Pro) + 21 tRNA(Ser) + 9 tRNA(Thr) + 4 tRNA(Trp) + 14 tRNA(Tyr) + 12 tRNA(Val) + YGR036C_peptide in the cytoplasm. r_YGR036C_peptide_translation, no gene assigned.
- 1338 H2O + 669 ATP + 669 GTP + 32 Ala-tRNA(Ala) + 11 Arg-tRNA(Arg) + 11 Asn-tRNA(Asn) + 19 Asp-tRNA(Asp) + 2 Cys-tRNA(Cys) + 8 Gln-tRNA(Gln) + 32 Glu-tRNA(Glu) + 16 Gly-tRNA(Gly) + 8 His-tRNA(His) + 20 Ile-tRNA(Ile) + 30 Leu-tRNA(Leu) + 35 Lys-tRNA(Lys) + 9 Met-tRNA(Met) + 12 Phe-tRNA(Phe) + 10 Pro-tRNA(Pro) + 24 Ser-tRNA(Ser) + 18 Thr-tRNA(Thr) + Trp-tRNA(Trp) + 13 Tyr-tRNA(Tyr) + 23 Val-tRNA(Val) -> 1338 H+ + 1338 phosphate + 669 ADP + 669 GDP + 32 tRNA(Ala) + 11 tRNA(Arg) + 11 tRNA(Asn) + 19 tRNA(Asp) + 2 tRNA(Cys) + 8 tRNA(Gln) + 32 tRNA(Glu) + 16 tRNA(Gly) + 8 tRNA(His) + 20 tRNA(Ile) + 30 tRNA(Leu) + 35 tRNA(Lys) + 9 tRNA(Met) + 12 tRNA(Phe) + 10 tRNA(Pro) + 24 tRNA(Ser) + 18 tRNA(Thr) + tRNA(Trp) + 13 tRNA(Tyr) + 23 tRNA(Val) + YGR043C_peptide in the cytoplasm. r_YGR043C_peptide_translation, no gene assigned.
- 1546 H2O + 773 ATP + 773 GTP + 17 Ala-tRNA(Ala) + 17 Arg-tRNA(Arg) + 27 Asn-tRNA(Asn) + 16 Asp-tRNA(Asp) + 2 Cys-tRNA(Cys) + 16 Gln-tRNA(Gln) + 18 Glu-tRNA(Glu) + 26 Gly-tRNA(Gly) + 9 His-tRNA(His) + 26 Ile-tRNA(Ile) + 35 Leu-tRNA(Leu) + 37 Lys-tRNA(Lys) + 9 Met-tRNA(Met) + 23 Phe-tRNA(Phe) + 13 Pro-tRNA(Pro) + 31 Ser-tRNA(Ser) + 21 Thr-tRNA(Thr) + 3 Trp-tRNA(Trp) + 22 Tyr-tRNA(Tyr) + 18 Val-tRNA(Val) -> 1546 H+ + 1546 phosphate + 773 ADP + 773 GDP + 17 tRNA(Ala) + 17 tRNA(Arg) + 27 tRNA(Asn) + 16 tRNA(Asp) + 2 tRNA(Cys) + 16 tRNA(Gln) + 18 tRNA(Glu) + 26 tRNA(Gly) + 9 tRNA(His) + 26 tRNA(Ile) + 35 tRNA(Leu) + 37 tRNA(Lys) + 9 tRNA(Met) + 23 tRNA(Phe) + 13 tRNA(Pro) + 31 tRNA(Ser) + 21 tRNA(Thr) + 3 tRNA(Trp) + 22 tRNA(Tyr) + 18 tRNA(Val) + YGR046W_peptide in the cytoplasm. r_YGR046W_peptide_translation, no gene assigned.
- 2302 H2O + 1151 ATP + 1151 GTP + 48 Ala-tRNA(Ala) + 13 Arg-tRNA(Arg) + 31 Asn-tRNA(Asn) + 17 Asp-tRNA(Asp) + 6 Cys-tRNA(Cys) + 20 Gln-tRNA(Gln) + 22 Glu-tRNA(Glu) + 54 Gly-tRNA(Gly) + 5 His-tRNA(His) + 55 Ile-tRNA(Ile) + 50 Leu-tRNA(Leu) + 27 Lys-tRNA(Lys) + 11 Met-tRNA(Met) + 42 Phe-tRNA(Phe) + 19 Pro-tRNA(Pro) + 40 Ser-tRNA(Ser) + 27 Thr-tRNA(Thr) + 13 Trp-tRNA(Trp) + 27 Tyr-tRNA(Tyr) + 48 Val-tRNA(Val) -> 2302 H+ + 2302 phosphate + 1151 ADP + 1151 GDP + 48 tRNA(Ala) + 13 tRNA(Arg) + 31 tRNA(Asn) + 17 tRNA(Asp) + 6 tRNA(Cys) + 20 tRNA(Gln) + 22 tRNA(Glu) + 54 tRNA(Gly) + 5 tRNA(His) + 55 tRNA(Ile) + 50 tRNA(Leu) + 27 tRNA(Lys) + 11 tRNA(Met) + 42 tRNA(Phe) + 19 tRNA(Pro) + 40 tRNA(Ser) + 27 tRNA(Thr) + 13 tRNA(Trp) + 27 tRNA(Tyr) + 48 tRNA(Val) + YGR055W_peptide in the cytoplasm. r_YGR055W_peptide_translation, no gene assigned.
- 1242 H2O + 621 ATP + 621 GTP + 24 Ala-tRNA(Ala) + 10 Arg-tRNA(Arg) + 11 Asn-tRNA(Asn) + 8 Asp-tRNA(Asp) + 5 Cys-tRNA(Cys) + 11 Gln-tRNA(Gln) + 16 Glu-tRNA(Glu) + 14 Gly-tRNA(Gly) + 18 His-tRNA(His) + 13 Ile-tRNA(Ile) + 33 Leu-tRNA(Leu) + 16 Lys-tRNA(Lys) + 12 Met-tRNA(Met) + 24 Phe-tRNA(Phe) + 15 Pro-tRNA(Pro) + 18 Ser-tRNA(Ser) + 16 Thr-tRNA(Thr) + 12 Trp-tRNA(Trp) + 20 Tyr-tRNA(Tyr) + 14 Val-tRNA(Val) -> 1242 H+ + 1242 phosphate + 621 ADP + 621 GDP + 24 tRNA(Ala) + 10 tRNA(Arg) + 11 tRNA(Asn) + 8 tRNA(Asp) + 5 tRNA(Cys) + 11 tRNA(Gln) + 16 tRNA(Glu) + 14 tRNA(Gly) + 18 tRNA(His) + 13 tRNA(Ile) + 33 tRNA(Leu) + 16 tRNA(Lys) + 12 tRNA(Met) + 24 tRNA(Phe) + 15 tRNA(Pro) + 18 tRNA(Ser) + 16 tRNA(Thr) + 12 tRNA(Trp) + 20 tRNA(Tyr) + 14 tRNA(Val) + YGR060W_peptide in the cytoplasm. r_YGR060W_peptide_translation, no gene assigned.
- 5438 H2O + 2719 ATP + 2719 GTP + 103 Ala-tRNA(Ala) + 52 Arg-tRNA(Arg) + 77 Asn-tRNA(Asn) + 71 Asp-tRNA(Asp) + 22 Cys-tRNA(Cys) + 55 Gln-tRNA(Gln) + 94 Glu-tRNA(Glu) + 105 Gly-tRNA(Gly) + 24 His-tRNA(His) + 85 Ile-tRNA(Ile) + 134 Leu-tRNA(Leu) + 71 Lys-tRNA(Lys) + 32 Met-tRNA(Met) + 55 Phe-tRNA(Phe) + 71 Pro-tRNA(Pro) + 110 Ser-tRNA(Ser) + 71 Thr-tRNA(Thr) + 17 Trp-tRNA(Trp) + 31 Tyr-tRNA(Tyr) + 79 Val-tRNA(Val) -> 5438 H+ + 5438 phosphate + 2719 ADP + 2719 GDP + 103 tRNA(Ala) + 52 tRNA(Arg) + 77 tRNA(Asn) + 71 tRNA(Asp) + 22 tRNA(Cys) + 55 tRNA(Gln) + 94 tRNA(Glu) + 105 tRNA(Gly) + 24 tRNA(His) + 85 tRNA(Ile) + 134 tRNA(Leu) + 71 tRNA(Lys) + 32 tRNA(Met) + 55 tRNA(Phe) + 71 tRNA(Pro) + 110 tRNA(Ser) + 71 tRNA(Thr) + 17 tRNA(Trp) + 31 tRNA(Tyr) + 79 tRNA(Val) + YGR061C_peptide in the cytoplasm. r_YGR061C_peptide_translation, no gene assigned.
- 1270 H2O + 635 ATP + 635 GTP + 18 Ala-tRNA(Ala) + 21 Arg-tRNA(Arg) + 15 Asn-tRNA(Asn) + 2 Asp-tRNA(Asp) + 2 Cys-tRNA(Cys) + 18 Gln-tRNA(Gln) + 8 Glu-tRNA(Glu) + 11 Gly-tRNA(Gly) + 2 His-tRNA(His) + 20 Ile-tRNA(Ile) + 47 Leu-tRNA(Leu) + 15 Lys-tRNA(Lys) + 11 Met-tRNA(Met) + 15 Phe-tRNA(Phe) + 17 Pro-tRNA(Pro) + 37 Ser-tRNA(Ser) + 22 Thr-tRNA(Thr) + 7 Trp-tRNA(Trp) + 6 Tyr-tRNA(Tyr) + 23 Val-tRNA(Val) -> 1270 H+ + 1270 phosphate + 635 ADP + 635 GDP + 18 tRNA(Ala) + 21 tRNA(Arg) + 15 tRNA(Asn) + 2 tRNA(Asp) + 2 tRNA(Cys) + 18 tRNA(Gln) + 8 tRNA(Glu) + 11 tRNA(Gly) + 2 tRNA(His) + 20 tRNA(Ile) + 47 tRNA(Leu) + 15 tRNA(Lys) + 11 tRNA(Met) + 15 tRNA(Phe) + 17 tRNA(Pro) + 37 tRNA(Ser) + 22 tRNA(Thr) + 7 tRNA(Trp) + 6 tRNA(Tyr) + 23 tRNA(Val) + YGR062C_peptide in the cytoplasm. r_YGR062C_peptide_translation, no gene assigned.
- 2378 H2O + 1189 ATP + 1189 GTP + 44 Ala-tRNA(Ala) + 27 Arg-tRNA(Arg) + 28 Asn-tRNA(Asn) + 26 Asp-tRNA(Asp) + 13 Cys-tRNA(Cys) + 11 Gln-tRNA(Gln) + 25 Glu-tRNA(Glu) + 25 Gly-tRNA(Gly) + 10 His-tRNA(His) + 39 Ile-tRNA(Ile) + 54 Leu-tRNA(Leu) + 39 Lys-tRNA(Lys) + 12 Met-tRNA(Met) + 42 Phe-tRNA(Phe) + 25 Pro-tRNA(Pro) + 47 Ser-tRNA(Ser) + 32 Thr-tRNA(Thr) + 23 Trp-tRNA(Trp) + 38 Tyr-tRNA(Tyr) + 34 Val-tRNA(Val) -> 2378 H+ + 2378 phosphate + 1189 ADP + 1189 GDP + 44 tRNA(Ala) + 27 tRNA(Arg) + 28 tRNA(Asn) + 26 tRNA(Asp) + 13 tRNA(Cys) + 11 tRNA(Gln) + 25 tRNA(Glu) + 25 tRNA(Gly) + 10 tRNA(His) + 39 tRNA(Ile) + 54 tRNA(Leu) + 39 tRNA(Lys) + 12 tRNA(Met) + 42 tRNA(Phe) + 25 tRNA(Pro) + 47 tRNA(Ser) + 32 tRNA(Thr) + 23 tRNA(Trp) + 38 tRNA(Tyr) + 34 tRNA(Val) + YGR065C_peptide in the cytoplasm. r_YGR065C_peptide_translation, no gene assigned.
- 2258 H2O + 1129 ATP + 1129 GTP + 45 Ala-tRNA(Ala) + 12 Arg-tRNA(Arg) + 28 Asn-tRNA(Asn) + 28 Asp-tRNA(Asp) + Cys-tRNA(Cys) + 23 Gln-tRNA(Gln) + 32 Glu-tRNA(Glu) + 42 Gly-tRNA(Gly) + 12 His-tRNA(His) + 38 Ile-tRNA(Ile) + 64 Leu-tRNA(Leu) + 39 Lys-tRNA(Lys) + 6 Met-tRNA(Met) + 24 Phe-tRNA(Phe) + 26 Pro-tRNA(Pro) + 38 Ser-tRNA(Ser) + 40 Thr-tRNA(Thr) + 7 Trp-tRNA(Trp) + 17 Tyr-tRNA(Tyr) + 42 Val-tRNA(Val) -> 2258 H+ + 2258 phosphate + 1129 ADP + 1129 GDP + 45 tRNA(Ala) + 12 tRNA(Arg) + 28 tRNA(Asn) + 28 tRNA(Asp) + tRNA(Cys) + 23 tRNA(Gln) + 32 tRNA(Glu) + 42 tRNA(Gly) + 12 tRNA(His) + 38 tRNA(Ile) + 64 tRNA(Leu) + 39 tRNA(Lys) + 6 tRNA(Met) + 24 tRNA(Phe) + 26 tRNA(Pro) + 38 tRNA(Ser) + 40 tRNA(Thr) + 7 tRNA(Trp) + 17 tRNA(Tyr) + 42 tRNA(Val) + YGR087C_peptide in the cytoplasm. r_YGR087C_peptide_translation, no gene assigned.
- 2254 H2O + 1127 ATP + 1127 GTP + 26 Ala-tRNA(Ala) + 23 Arg-tRNA(Arg) + 34 Asn-tRNA(Asn) + 34 Asp-tRNA(Asp) + 9 Cys-tRNA(Cys) + 33 Gln-tRNA(Gln) + 35 Glu-tRNA(Glu) + 34 Gly-tRNA(Gly) + 16 His-tRNA(His) + 23 Ile-tRNA(Ile) + 37 Leu-tRNA(Leu) + 38 Lys-tRNA(Lys) + 7 Met-tRNA(Met) + 34 Phe-tRNA(Phe) + 36 Pro-tRNA(Pro) + 35 Ser-tRNA(Ser) + 32 Thr-tRNA(Thr) + 7 Trp-tRNA(Trp) + 32 Tyr-tRNA(Tyr) + 38 Val-tRNA(Val) -> 2254 H+ + 2254 phosphate + 1127 ADP + 1127 GDP + 26 tRNA(Ala) + 23 tRNA(Arg) + 34 tRNA(Asn) + 34 tRNA(Asp) + 9 tRNA(Cys) + 33 tRNA(Gln) + 35 tRNA(Glu) + 34 tRNA(Gly) + 16 tRNA(His) + 23 tRNA(Ile) + 37 tRNA(Leu) + 38 tRNA(Lys) + 7 tRNA(Met) + 34 tRNA(Phe) + 36 tRNA(Pro) + 35 tRNA(Ser) + 32 tRNA(Thr) + 7 tRNA(Trp) + 32 tRNA(Tyr) + 38 tRNA(Val) + YGR088W_peptide in the cytoplasm. r_YGR088W_peptide_translation, no gene assigned.
- 4422 H2O + 2211 ATP + 2211 GTP + 71 Ala-tRNA(Ala) + 42 Arg-tRNA(Arg) + 49 Asn-tRNA(Asn) + 69 Asp-tRNA(Asp) + 13 Cys-tRNA(Cys) + 33 Gln-tRNA(Gln) + 92 Glu-tRNA(Glu) + 59 Gly-tRNA(Gly) + 24 His-tRNA(His) + 74 Ile-tRNA(Ile) + 96 Leu-tRNA(Leu) + 113 Lys-tRNA(Lys) + 17 Met-tRNA(Met) + 43 Phe-tRNA(Phe) + 52 Pro-tRNA(Pro) + 67 Ser-tRNA(Ser) + 62 Thr-tRNA(Thr) + 25 Trp-tRNA(Trp) + 35 Tyr-tRNA(Tyr) + 69 Val-tRNA(Val) -> 4422 H+ + 4422 phosphate + 2211 ADP + 2211 GDP + 71 tRNA(Ala) + 42 tRNA(Arg) + 49 tRNA(Asn) + 69 tRNA(Asp) + 13 tRNA(Cys) + 33 tRNA(Gln) + 92 tRNA(Glu) + 59 tRNA(Gly) + 24 tRNA(His) + 74 tRNA(Ile) + 96 tRNA(Leu) + 113 tRNA(Lys) + 17 tRNA(Met) + 43 tRNA(Phe) + 52 tRNA(Pro) + 67 tRNA(Ser) + 62 tRNA(Thr) + 25 tRNA(Trp) + 35 tRNA(Tyr) + 69 tRNA(Val) + YGR094W_peptide in the cytoplasm. r_YGR094W_peptide_translation, no gene assigned.
- 1262 H2O + 631 ATP + 631 GTP + 23 Ala-tRNA(Ala) + 19 Arg-tRNA(Arg) + 10 Asn-tRNA(Asn) + 5 Asp-tRNA(Asp) + Cys-tRNA(Cys) + 8 Gln-tRNA(Gln) + 15 Glu-tRNA(Glu) + 26 Gly-tRNA(Gly) + 7 His-tRNA(His) + 25 Ile-tRNA(Ile) + 30 Leu-tRNA(Leu) + 18 Lys-tRNA(Lys) + 12 Met-tRNA(Met) + 17 Phe-tRNA(Phe) + 9 Pro-tRNA(Pro) + 30 Ser-tRNA(Ser) + 25 Thr-tRNA(Thr) + 5 Trp-tRNA(Trp) + 14 Tyr-tRNA(Tyr) + 16 Val-tRNA(Val) -> 1262 H+ + 1262 phosphate + 631 ADP + 631 GDP + 23 tRNA(Ala) + 19 tRNA(Arg) + 10 tRNA(Asn) + 5 tRNA(Asp) + tRNA(Cys) + 8 tRNA(Gln) + 15 tRNA(Glu) + 26 tRNA(Gly) + 7 tRNA(His) + 25 tRNA(Ile) + 30 tRNA(Leu) + 18 tRNA(Lys) + 12 tRNA(Met) + 17 tRNA(Phe) + 9 tRNA(Pro) + 30 tRNA(Ser) + 25 tRNA(Thr) + 5 tRNA(Trp) + 14 tRNA(Tyr) + 16 tRNA(Val) + YGR096W_peptide in the cytoplasm. r_YGR096W_peptide_translation, no gene assigned.
- 1786 H2O + 893 ATP + 893 GTP + 18 Ala-tRNA(Ala) + 32 Arg-tRNA(Arg) + 24 Asn-tRNA(Asn) + 25 Asp-tRNA(Asp) + 5 Cys-tRNA(Cys) + 12 Gln-tRNA(Gln) + 24 Glu-tRNA(Glu) + 23 Gly-tRNA(Gly) + 12 His-tRNA(His) + 28 Ile-tRNA(Ile) + 46 Leu-tRNA(Leu) + 35 Lys-tRNA(Lys) + 6 Met-tRNA(Met) + 29 Phe-tRNA(Phe) + 29 Pro-tRNA(Pro) + 36 Ser-tRNA(Ser) + 16 Thr-tRNA(Thr) + 11 Trp-tRNA(Trp) + 18 Tyr-tRNA(Tyr) + 17 Val-tRNA(Val) -> 1786 H+ + 1786 phosphate + 893 ADP + 893 GDP + 18 tRNA(Ala) + 32 tRNA(Arg) + 24 tRNA(Asn) + 25 tRNA(Asp) + 5 tRNA(Cys) + 12 tRNA(Gln) + 24 tRNA(Glu) + 23 tRNA(Gly) + 12 tRNA(His) + 28 tRNA(Ile) + 46 tRNA(Leu) + 35 tRNA(Lys) + 6 tRNA(Met) + 29 tRNA(Phe) + 29 tRNA(Pro) + 36 tRNA(Ser) + 16 tRNA(Thr) + 11 tRNA(Trp) + 18 tRNA(Tyr) + 17 tRNA(Val) + YGR110W_peptide in the cytoplasm. r_YGR110W_peptide_translation, no gene assigned.
- 1974 H2O + 987 ATP + 987 GTP + 45 Ala-tRNA(Ala) + 18 Arg-tRNA(Arg) + 21 Asn-tRNA(Asn) + 20 Asp-tRNA(Asp) + 8 Cys-tRNA(Cys) + 10 Gln-tRNA(Gln) + 23 Glu-tRNA(Glu) + 50 Gly-tRNA(Gly) + 8 His-tRNA(His) + 34 Ile-tRNA(Ile) + 47 Leu-tRNA(Leu) + 15 Lys-tRNA(Lys) + 16 Met-tRNA(Met) + 25 Phe-tRNA(Phe) + 14 Pro-tRNA(Pro) + 39 Ser-tRNA(Ser) + 26 Thr-tRNA(Thr) + 16 Trp-tRNA(Trp) + 25 Tyr-tRNA(Tyr) + 33 Val-tRNA(Val) -> 1974 H+ + 1974 phosphate + 987 ADP + 987 GDP + 45 tRNA(Ala) + 18 tRNA(Arg) + 21 tRNA(Asn) + 20 tRNA(Asp) + 8 tRNA(Cys) + 10 tRNA(Gln) + 23 tRNA(Glu) + 50 tRNA(Gly) + 8 tRNA(His) + 34 tRNA(Ile) + 47 tRNA(Leu) + 15 tRNA(Lys) + 16 tRNA(Met) + 25 tRNA(Phe) + 14 tRNA(Pro) + 39 tRNA(Ser) + 26 tRNA(Thr) + 16 tRNA(Trp) + 25 tRNA(Tyr) + 33 tRNA(Val) + YGR121C_peptide in the cytoplasm. r_YGR121C_peptide_translation, no gene assigned.
- 2294 H2O + 1147 ATP + 1147 GTP + 53 Ala-tRNA(Ala) + 28 Arg-tRNA(Arg) + 15 Asn-tRNA(Asn) + 49 Asp-tRNA(Asp) + 9 Cys-tRNA(Cys) + 16 Gln-tRNA(Gln) + 36 Glu-tRNA(Glu) + 34 Gly-tRNA(Gly) + 20 His-tRNA(His) + 38 Ile-tRNA(Ile) + 45 Leu-tRNA(Leu) + 38 Lys-tRNA(Lys) + 15 Met-tRNA(Met) + 25 Phe-tRNA(Phe) + 29 Pro-tRNA(Pro) + 36 Ser-tRNA(Ser) + 27 Thr-tRNA(Thr) + 11 Trp-tRNA(Trp) + 22 Tyr-tRNA(Tyr) + 27 Val-tRNA(Val) -> 2294 H+ + 2294 phosphate + 1147 ADP + 1147 GDP + 53 tRNA(Ala) + 28 tRNA(Arg) + 15 tRNA(Asn) + 49 tRNA(Asp) + 9 tRNA(Cys) + 16 tRNA(Gln) + 36 tRNA(Glu) + 34 tRNA(Gly) + 20 tRNA(His) + 38 tRNA(Ile) + 45 tRNA(Leu) + 38 tRNA(Lys) + 15 tRNA(Met) + 25 tRNA(Phe) + 29 tRNA(Pro) + 36 tRNA(Ser) + 27 tRNA(Thr) + 11 tRNA(Trp) + 22 tRNA(Tyr) + 27 tRNA(Val) + YGR124W_peptide in the cytoplasm. r_YGR124W_peptide_translation, no gene assigned.
- 2462 H2O + 1231 ATP + 1231 GTP + 57 Ala-tRNA(Ala) + 21 Arg-tRNA(Arg) + 22 Asn-tRNA(Asn) + 15 Asp-tRNA(Asp) + 13 Cys-tRNA(Cys) + 18 Gln-tRNA(Gln) + 33 Glu-tRNA(Glu) + 45 Gly-tRNA(Gly) + 6 His-tRNA(His) + 38 Ile-tRNA(Ile) + 60 Leu-tRNA(Leu) + 26 Lys-tRNA(Lys) + 22 Met-tRNA(Met) + 33 Phe-tRNA(Phe) + 33 Pro-tRNA(Pro) + 51 Ser-tRNA(Ser) + 35 Thr-tRNA(Thr) + 13 Trp-tRNA(Trp) + 27 Tyr-tRNA(Tyr) + 47 Val-tRNA(Val) -> 2462 H+ + 2462 phosphate + 1231 ADP + 1231 GDP + 57 tRNA(Ala) + 21 tRNA(Arg) + 22 tRNA(Asn) + 15 tRNA(Asp) + 13 tRNA(Cys) + 18 tRNA(Gln) + 33 tRNA(Glu) + 45 tRNA(Gly) + 6 tRNA(His) + 38 tRNA(Ile) + 60 tRNA(Leu) + 26 tRNA(Lys) + 22 tRNA(Met) + 33 tRNA(Phe) + 33 tRNA(Pro) + 51 tRNA(Ser) + 35 tRNA(Thr) + 13 tRNA(Trp) + 27 tRNA(Tyr) + 47 tRNA(Val) + YGR138C_peptide in the cytoplasm. r_YGR138C_peptide_translation, no gene assigned.
- 3090 H2O + 1545 ATP + 1545 GTP + 46 Ala-tRNA(Ala) + 30 Arg-tRNA(Arg) + 67 Asn-tRNA(Asn) + 54 Asp-tRNA(Asp) + 6 Cys-tRNA(Cys) + 27 Gln-tRNA(Gln) + 39 Glu-tRNA(Glu) + 52 Gly-tRNA(Gly) + 17 His-tRNA(His) + 35 Ile-tRNA(Ile) + 53 Leu-tRNA(Leu) + 22 Lys-tRNA(Lys) + 16 Met-tRNA(Met) + 36 Phe-tRNA(Phe) + 43 Pro-tRNA(Pro) + 93 Ser-tRNA(Ser) + 48 Thr-tRNA(Thr) + 14 Trp-tRNA(Trp) + 45 Tyr-tRNA(Tyr) + 29 Val-tRNA(Val) -> 3090 H+ + 3090 phosphate + 1545 ADP + 1545 GDP + 46 tRNA(Ala) + 30 tRNA(Arg) + 67 tRNA(Asn) + 54 tRNA(Asp) + 6 tRNA(Cys) + 27 tRNA(Gln) + 39 tRNA(Glu) + 52 tRNA(Gly) + 17 tRNA(His) + 35 tRNA(Ile) + 53 tRNA(Leu) + 22 tRNA(Lys) + 16 tRNA(Met) + 36 tRNA(Phe) + 43 tRNA(Pro) + 93 tRNA(Ser) + 48 tRNA(Thr) + 14 tRNA(Trp) + 45 tRNA(Tyr) + 29 tRNA(Val) + YGR143W_peptide in the cytoplasm. r_YGR143W_peptide_translation, no gene assigned.
- 1310 H2O + 655 ATP + 655 GTP + 32 Ala-tRNA(Ala) + 9 Arg-tRNA(Arg) + 11 Asn-tRNA(Asn) + 20 Asp-tRNA(Asp) + 6 Cys-tRNA(Cys) + 10 Gln-tRNA(Gln) + 15 Glu-tRNA(Glu) + 28 Gly-tRNA(Gly) + 12 His-tRNA(His) + 15 Ile-tRNA(Ile) + 27 Leu-tRNA(Leu) + 18 Lys-tRNA(Lys) + 12 Met-tRNA(Met) + 13 Phe-tRNA(Phe) + 12 Pro-tRNA(Pro) + 25 Ser-tRNA(Ser) + 21 Thr-tRNA(Thr) + 3 Trp-tRNA(Trp) + 7 Tyr-tRNA(Tyr) + 31 Val-tRNA(Val) -> 1310 H+ + 1310 phosphate + 655 ADP + 655 GDP + 32 tRNA(Ala) + 9 tRNA(Arg) + 11 tRNA(Asn) + 20 tRNA(Asp) + 6 tRNA(Cys) + 10 tRNA(Gln) + 15 tRNA(Glu) + 28 tRNA(Gly) + 12 tRNA(His) + 15 tRNA(Ile) + 27 tRNA(Leu) + 18 tRNA(Lys) + 12 tRNA(Met) + 13 tRNA(Phe) + 12 tRNA(Pro) + 25 tRNA(Ser) + 21 tRNA(Thr) + 3 tRNA(Trp) + 7 tRNA(Tyr) + 31 tRNA(Val) + YGR144W_peptide in the cytoplasm. r_YGR144W_peptide_translation, no gene assigned.
- 1158 H2O + 579 ATP + 579 GTP + 16 Ala-tRNA(Ala) + 19 Arg-tRNA(Arg) + 10 Asn-tRNA(Asn) + 13 Asp-tRNA(Asp) + 4 Cys-tRNA(Cys) + 12 Gln-tRNA(Gln) + 15 Glu-tRNA(Glu) + 18 Gly-tRNA(Gly) + 6 His-tRNA(His) + 19 Ile-tRNA(Ile) + 28 Leu-tRNA(Leu) + 32 Lys-tRNA(Lys) + 10 Met-tRNA(Met) + 13 Phe-tRNA(Phe) + 12 Pro-tRNA(Pro) + 21 Ser-tRNA(Ser) + 13 Thr-tRNA(Thr) + 3 Trp-tRNA(Trp) + 7 Tyr-tRNA(Tyr) + 18 Val-tRNA(Val) -> 1158 H+ + 1158 phosphate + 579 ADP + 579 GDP + 16 tRNA(Ala) + 19 tRNA(Arg) + 10 tRNA(Asn) + 13 tRNA(Asp) + 4 tRNA(Cys) + 12 tRNA(Gln) + 15 tRNA(Glu) + 18 tRNA(Gly) + 6 tRNA(His) + 19 tRNA(Ile) + 28 tRNA(Leu) + 32 tRNA(Lys) + 10 tRNA(Met) + 13 tRNA(Phe) + 12 tRNA(Pro) + 21 tRNA(Ser) + 13 tRNA(Thr) + 3 tRNA(Trp) + 7 tRNA(Tyr) + 18 tRNA(Val) + YGR147C_peptide in the cytoplasm. r_YGR147C_peptide_translation, no gene assigned.
- 1430 H2O + 715 ATP + 715 GTP + 14 Ala-tRNA(Ala) + 19 Arg-tRNA(Arg) + 20 Asn-tRNA(Asn) + 19 Asp-tRNA(Asp) + 3 Cys-tRNA(Cys) + 8 Gln-tRNA(Gln) + 25 Glu-tRNA(Glu) + 21 Gly-tRNA(Gly) + 9 His-tRNA(His) + 27 Ile-tRNA(Ile) + 37 Leu-tRNA(Leu) + 31 Lys-tRNA(Lys) + 4 Met-tRNA(Met) + 21 Phe-tRNA(Phe) + 17 Pro-tRNA(Pro) + 20 Ser-tRNA(Ser) + 15 Thr-tRNA(Thr) + 5 Trp-tRNA(Trp) + 18 Tyr-tRNA(Tyr) + 24 Val-tRNA(Val) -> 1430 H+ + 1430 phosphate + 715 ADP + 715 GDP + 14 tRNA(Ala) + 19 tRNA(Arg) + 20 tRNA(Asn) + 19 tRNA(Asp) + 3 tRNA(Cys) + 8 tRNA(Gln) + 25 tRNA(Glu) + 21 tRNA(Gly) + 9 tRNA(His) + 27 tRNA(Ile) + 37 tRNA(Leu) + 31 tRNA(Lys) + 4 tRNA(Met) + 21 tRNA(Phe) + 17 tRNA(Pro) + 20 tRNA(Ser) + 15 tRNA(Thr) + 5 tRNA(Trp) + 18 tRNA(Tyr) + 24 tRNA(Val) + YGR154C_peptide in the cytoplasm. r_YGR154C_peptide_translation, no gene assigned.
- 2034 H2O + 1017 ATP + 1017 GTP + 33 Ala-tRNA(Ala) + 15 Arg-tRNA(Arg) + 31 Asn-tRNA(Asn) + 39 Asp-tRNA(Asp) + Cys-tRNA(Cys) + 12 Gln-tRNA(Gln) + 30 Glu-tRNA(Glu) + 35 Gly-tRNA(Gly) + 7 His-tRNA(His) + 39 Ile-tRNA(Ile) + 51 Leu-tRNA(Leu) + 51 Lys-tRNA(Lys) + 7 Met-tRNA(Met) + 17 Phe-tRNA(Phe) + 20 Pro-tRNA(Pro) + 38 Ser-tRNA(Ser) + 28 Thr-tRNA(Thr) + 4 Trp-tRNA(Trp) + 16 Tyr-tRNA(Tyr) + 34 Val-tRNA(Val) -> 2034 H+ + 2034 phosphate + 1017 ADP + 1017 GDP + 33 tRNA(Ala) + 15 tRNA(Arg) + 31 tRNA(Asn) + 39 tRNA(Asp) + tRNA(Cys) + 12 tRNA(Gln) + 30 tRNA(Glu) + 35 tRNA(Gly) + 7 tRNA(His) + 39 tRNA(Ile) + 51 tRNA(Leu) + 51 tRNA(Lys) + 7 tRNA(Met) + 17 tRNA(Phe) + 20 tRNA(Pro) + 38 tRNA(Ser) + 28 tRNA(Thr) + 4 tRNA(Trp) + 16 tRNA(Tyr) + 34 tRNA(Val) + YGR155W_peptide in the cytoplasm. r_YGR155W_peptide_translation, no gene assigned.
- 3482 H2O + 1741 ATP + 1741 GTP + 27 Ala-tRNA(Ala) + 33 Arg-tRNA(Arg) + 57 Asn-tRNA(Asn) + 38 Asp-tRNA(Asp) + 8 Cys-tRNA(Cys) + 27 Gln-tRNA(Gln) + 42 Glu-tRNA(Glu) + 46 Gly-tRNA(Gly) + 18 His-tRNA(His) + 69 Ile-tRNA(Ile) + 94 Leu-tRNA(Leu) + 53 Lys-tRNA(Lys) + 18 Met-tRNA(Met) + 60 Phe-tRNA(Phe) + 23 Pro-tRNA(Pro) + 67 Ser-tRNA(Ser) + 58 Thr-tRNA(Thr) + 22 Trp-tRNA(Trp) + 50 Tyr-tRNA(Tyr) + 60 Val-tRNA(Val) -> 3482 H+ + 3482 phosphate + 1741 ADP + 1741 GDP + 27 tRNA(Ala) + 33 tRNA(Arg) + 57 tRNA(Asn) + 38 tRNA(Asp) + 8 tRNA(Cys) + 27 tRNA(Gln) + 42 tRNA(Glu) + 46 tRNA(Gly) + 18 tRNA(His) + 69 tRNA(Ile) + 94 tRNA(Leu) + 53 tRNA(Lys) + 18 tRNA(Met) + 60 tRNA(Phe) + 23 tRNA(Pro) + 67 tRNA(Ser) + 58 tRNA(Thr) + 22 tRNA(Trp) + 50 tRNA(Tyr) + 60 tRNA(Val) + YGR157W_peptide in the cytoplasm. r_YGR157W_peptide_translation, no gene assigned.
- 4558 H2O + 2279 ATP + 2279 GTP + 52 Ala-tRNA(Ala) + 63 Arg-tRNA(Arg) + 78 Asn-tRNA(Asn) + 68 Asp-tRNA(Asp) + 15 Cys-tRNA(Cys) + 29 Gln-tRNA(Gln) + 79 Glu-tRNA(Glu) + 47 Gly-tRNA(Gly) + 28 His-tRNA(His) + 82 Ile-tRNA(Ile) + 87 Leu-tRNA(Leu) + 87 Lys-tRNA(Lys) + 22 Met-tRNA(Met) + 60 Phe-tRNA(Phe) + 50 Pro-tRNA(Pro) + 119 Ser-tRNA(Ser) + 68 Thr-tRNA(Thr) + 13 Trp-tRNA(Trp) + 36 Tyr-tRNA(Tyr) + 56 Val-tRNA(Val) -> 4558 H+ + 4558 phosphate + 2279 ADP + 2279 GDP + 52 tRNA(Ala) + 63 tRNA(Arg) + 78 tRNA(Asn) + 68 tRNA(Asp) + 15 tRNA(Cys) + 29 tRNA(Gln) + 79 tRNA(Glu) + 47 tRNA(Gly) + 28 tRNA(His) + 82 tRNA(Ile) + 87 tRNA(Leu) + 87 tRNA(Lys) + 22 tRNA(Met) + 60 tRNA(Phe) + 50 tRNA(Pro) + 119 tRNA(Ser) + 68 tRNA(Thr) + 13 tRNA(Trp) + 36 tRNA(Tyr) + 56 tRNA(Val) + YGR170W_peptide in the cytoplasm. r_YGR170W_peptide_translation, no gene assigned.
- 2306 H2O + 1153 ATP + 1153 GTP + 19 Ala-tRNA(Ala) + 28 Arg-tRNA(Arg) + 34 Asn-tRNA(Asn) + 31 Asp-tRNA(Asp) + 8 Cys-tRNA(Cys) + 26 Gln-tRNA(Gln) + 35 Glu-tRNA(Glu) + 28 Gly-tRNA(Gly) + 15 His-tRNA(His) + 44 Ile-tRNA(Ile) + 54 Leu-tRNA(Leu) + 48 Lys-tRNA(Lys) + 10 Met-tRNA(Met) + 29 Phe-tRNA(Phe) + 28 Pro-tRNA(Pro) + 48 Ser-tRNA(Ser) + 23 Thr-tRNA(Thr) + 11 Trp-tRNA(Trp) + 25 Tyr-tRNA(Tyr) + 32 Val-tRNA(Val) -> 2306 H+ + 2306 phosphate + 1153 ADP + 1153 GDP + 19 tRNA(Ala) + 28 tRNA(Arg) + 34 tRNA(Asn) + 31 tRNA(Asp) + 8 tRNA(Cys) + 26 tRNA(Gln) + 35 tRNA(Glu) + 28 tRNA(Gly) + 15 tRNA(His) + 44 tRNA(Ile) + 54 tRNA(Leu) + 48 tRNA(Lys) + 10 tRNA(Met) + 29 tRNA(Phe) + 28 tRNA(Pro) + 48 tRNA(Ser) + 23 tRNA(Thr) + 11 tRNA(Trp) + 25 tRNA(Tyr) + 32 tRNA(Val) + YGR171C_peptide in the cytoplasm. r_YGR171C_peptide_translation, no gene assigned.
- 1990 H2O + 995 ATP + 995 GTP + 31 Ala-tRNA(Ala) + 24 Arg-tRNA(Arg) + 23 Asn-tRNA(Asn) + 34 Asp-tRNA(Asp) + 7 Cys-tRNA(Cys) + 12 Gln-tRNA(Gln) + 27 Glu-tRNA(Glu) + 40 Gly-tRNA(Gly) + 11 His-tRNA(His) + 37 Ile-tRNA(Ile) + 46 Leu-tRNA(Leu) + 31 Lys-tRNA(Lys) + 16 Met-tRNA(Met) + 26 Phe-tRNA(Phe) + 28 Pro-tRNA(Pro) + 23 Ser-tRNA(Ser) + 18 Thr-tRNA(Thr) + 2 Trp-tRNA(Trp) + 15 Tyr-tRNA(Tyr) + 46 Val-tRNA(Val) -> 1990 H+ + 1990 phosphate + 995 ADP + 995 GDP + 31 tRNA(Ala) + 24 tRNA(Arg) + 23 tRNA(Asn) + 34 tRNA(Asp) + 7 tRNA(Cys) + 12 tRNA(Gln) + 27 tRNA(Glu) + 40 tRNA(Gly) + 11 tRNA(His) + 37 tRNA(Ile) + 46 tRNA(Leu) + 31 tRNA(Lys) + 16 tRNA(Met) + 26 tRNA(Phe) + 28 tRNA(Pro) + 23 tRNA(Ser) + 18 tRNA(Thr) + 2 tRNA(Trp) + 15 tRNA(Tyr) + 46 tRNA(Val) + YGR175C_peptide in the cytoplasm. r_YGR175C_peptide_translation, no gene assigned.
- 2146 H2O + 1073 ATP + 1073 GTP + 22 Ala-tRNA(Ala) + 23 Arg-tRNA(Arg) + 30 Asn-tRNA(Asn) + 36 Asp-tRNA(Asp) + 8 Cys-tRNA(Cys) + 19 Gln-tRNA(Gln) + 35 Glu-tRNA(Glu) + 29 Gly-tRNA(Gly) + 16 His-tRNA(His) + 35 Ile-tRNA(Ile) + 54 Leu-tRNA(Leu) + 33 Lys-tRNA(Lys) + 10 Met-tRNA(Met) + 34 Phe-tRNA(Phe) + 21 Pro-tRNA(Pro) + 41 Ser-tRNA(Ser) + 26 Thr-tRNA(Thr) + 4 Trp-tRNA(Trp) + 33 Tyr-tRNA(Tyr) + 27 Val-tRNA(Val) -> 2146 H+ + 2146 phosphate + 1073 ADP + 1073 GDP + 22 tRNA(Ala) + 23 tRNA(Arg) + 30 tRNA(Asn) + 36 tRNA(Asp) + 8 tRNA(Cys) + 19 tRNA(Gln) + 35 tRNA(Glu) + 29 tRNA(Gly) + 16 tRNA(His) + 35 tRNA(Ile) + 54 tRNA(Leu) + 33 tRNA(Lys) + 10 tRNA(Met) + 34 tRNA(Phe) + 21 tRNA(Pro) + 41 tRNA(Ser) + 26 tRNA(Thr) + 4 tRNA(Trp) + 33 tRNA(Tyr) + 27 tRNA(Val) + YGR177C_peptide in the cytoplasm. r_YGR177C_peptide_translation, no gene assigned.
- 1386 H2O + 693 ATP + 693 GTP + 30 Ala-tRNA(Ala) + 9 Arg-tRNA(Arg) + 20 Asn-tRNA(Asn) + 22 Asp-tRNA(Asp) + 2 Cys-tRNA(Cys) + 10 Gln-tRNA(Gln) + 33 Glu-tRNA(Glu) + 12 Gly-tRNA(Gly) + 6 His-tRNA(His) + 24 Ile-tRNA(Ile) + 24 Leu-tRNA(Leu) + 33 Lys-tRNA(Lys) + 15 Met-tRNA(Met) + 27 Phe-tRNA(Phe) + 11 Pro-tRNA(Pro) + 21 Ser-tRNA(Ser) + 14 Thr-tRNA(Thr) + 4 Trp-tRNA(Trp) + 16 Tyr-tRNA(Tyr) + 13 Val-tRNA(Val) -> 1386 H+ + 1386 phosphate + 693 ADP + 693 GDP + 30 tRNA(Ala) + 9 tRNA(Arg) + 20 tRNA(Asn) + 22 tRNA(Asp) + 2 tRNA(Cys) + 10 tRNA(Gln) + 33 tRNA(Glu) + 12 tRNA(Gly) + 6 tRNA(His) + 24 tRNA(Ile) + 24 tRNA(Leu) + 33 tRNA(Lys) + 15 tRNA(Met) + 27 tRNA(Phe) + 11 tRNA(Pro) + 21 tRNA(Ser) + 14 tRNA(Thr) + 4 tRNA(Trp) + 16 tRNA(Tyr) + 13 tRNA(Val) + YGR180C_peptide in the cytoplasm. r_YGR180C_peptide_translation, no gene assigned.